Pyruvate metabolism in Mycoplasma wenyonii (strain Massachusetts)
Subsystem of Path2Models BMID000000142075, a genome-scale metabolic model of Mycoplasma wenyonii (strain Massachusetts). It holds 6 reactions and 2 genes.
The model assigns no subsystems; reactions are grouped by the KEGG pathway of their KEGG reaction, so a group may be only a fragment of its pathway. Arrows are two-way because the pipeline did not curate directions.

reaction | equation | compartment | EC | gene rule | PMID
(S)-Lactate:NAD+ oxidoreductase | H(+) + NADH(2-) + pyruvate <-> (S)-lactate + NAD(+) | intracellular | 1.1.1.27 | WEN_01280 | -
(S)-Lactate:ferricytochrome-c 2-oxidoreductase | 2 H(+) + pyruvate + 2 ferrocytochrome c <-> (S)-lactate + 2 ferricytochrome c | intracellular | 1.1.2.3 | WEN_01280 | -
(S)-Lactate:oxaloacetate oxidoreductase | pyruvate + (S)-malate <-> (S)-lactate + oxaloacetate | intracellular | 1.1.99.7 | WEN_01280 | -
ATP:pyruvate 2-O-phosphotransferase | pyruvate + ATP <-> H(+) + ADP + phosphoenolpyruvate | intracellular | 2.7.1.40 | WEN_01210 | -
NTP:pyruvate O2-phosphotransferase | pyruvate + ribonucleoside triphosphate <-> ribonucleoside diphosphate + phosphoenolpyruvate | intracellular | 2.7.1.40 | WEN_01210 | -
ATP:pyruvate,water phosphotransferase | H2O + pyruvate + ATP <-> 2 H(+) + AMP + phosphoenolpyruvate + phosphate | intracellular | 2.7.9.2 | WEN_01210 | -